One subsystem of test (bgruening/galaxytools), a genome-scale metabolic model of an organism or community that the file does not name: 3 reactions.
The model file names no subsystems; reactions are grouped by the subsystem or pathway that their identifiers have in BiGG, VMH, KEGG or MetaCyc, so a group may be only a fragment of its pathway.

1. Methylenetetrahydrofolate dehydrogenase (NADP), EC 1.5.1.5
   5,10-Methylenetetrahydrofolate + Nicotinamide adenine dinucleotide phosphate <-> 5,10-Methenyltetrahydrofolate + Nicotinamide adenine dinucleotide phosphate - reduced  (cytosol)

2. Methenyltetrahydrofolate cyclohydrolase, EC 1.5.1.15, 3.5.4.9
   H2O + 5,10-Methenyltetrahydrofolate <-> 10-Formyltetrahydrofolate + H+  (cytosol)

3. 5,10-methylenetetrahydrofolate reductase (NADH), EC 1.5.1.20
   2 H+ + 5,10-Methylenetetrahydrofolate + Nicotinamide adenine dinucleotide - reduced -> 5-Methyltetrahydrofolate + Nicotinamide adenine dinucleotide  (cytosol)

Subsystem: Folate Metabolism